Urea cycle in Streptococcus pneumoniae GA47461
Subsystem of AGORA2 Streptococcus pneumoniae GA47461, a genome-scale metabolic model of Streptococcus pneumoniae GA47461, version 2.01. It holds 4 reactions and 2 genes.

- L-Glutamate 5-semialdehyde -> 1-Pyrroline-5-carboxylate + H2O + H+ in the cytosol. L-Glutamate 5-Semialdehyde Dehydratase (Spontaneous), no gene assigned.
- Carbamoyl phosphate + Ornithine <-> L-citrulline + H+ + phosphate in the cytosol. ornithine carbamoyltransferase (EC 2.1.3.3), encoded by 760838.3.1968_21.peg.
- H+ + Ornithine -> CO2 + Putrescine in the cytosol. Ornithine Decarboxylase (EC 4.1.1.17), no gene assigned.
- S-Adenosylmethioninamine + Putrescine -> 5-Methylthioadenosine + H+ + Spermidine in the cytosol. Spermidine Synthase (EC 2.5.1.16), encoded by CN57_RS07210.